# Cysteine and methionine metabolism - Salmonella enterica subsp. enterica serovar Bareilly
KEGG pathway seeb00270
Organism: Salmonella enterica subsp. enterica serovar Bareilly (Prokaryotes > Bacteria > Enterobacteria > Salmonella)
The steps and any description are KEGG's general ones. This genome's genes are matched to them by orthology.
Class: Metabolism > Amino acid metabolism

Methionine biosynthesis, aspartate => homoserine => methionine (module M00017, complete in this genome)
Step 1: L-Aspartate => 4-Phospho-L-aspartate. ATP + L-Aspartate <=> ADP + 4-Phospho-L-aspartate (R00480, EC 2.7.2.4). Catalysed by aspartate kinase: SEEB0189_021345; bifunctional aspartokinase / homoserine dehydrogenase 1: thrA (SEEB0189_019380); bifunctional aspartokinase / homoserine dehydrogenase 2: metL (SEEB0189_021835).
Step 2: 4-Phospho-L-aspartate => L-Aspartate 4-semialdehyde. L-Aspartate 4-semialdehyde + Orthophosphate + NADP+ <=> 4-Phospho-L-aspartate + NADPH + H+ (R02291, EC 1.2.1.11). Catalysed by aspartate-semialdehyde dehydrogenase: SEEB0189_002180.
Step 3: L-Aspartate 4-semialdehyde <=> L-Homoserine. L-Homoserine + NAD+ <=> L-Aspartate 4-semialdehyde + NADH + H+ (R01773, EC 1.1.1.3). Catalysed by bifunctional aspartokinase / homoserine dehydrogenase 1: thrA; bifunctional aspartokinase / homoserine dehydrogenase 2: metL. Alternatively: L-Homoserine + NADP+ <=> L-Aspartate 4-semialdehyde + NADPH + H+ (R01775, EC 1.1.1.3). Catalysed by bifunctional aspartokinase / homoserine dehydrogenase 1: thrA; bifunctional aspartokinase / homoserine dehydrogenase 2: metL.
Step 4: L-Homoserine <=> O-Succinyl-L-homoserine. Succinyl-CoA + L-Homoserine <=> CoA + O-Succinyl-L-homoserine (R01777, EC 2.3.1.46). Catalysed by homoserine O-succinyltransferase/O-acetyltransferase: SEEB0189_021450.
Step 5: O-Succinyl-L-homoserine => L-Cystathionine. O-Succinyl-L-homoserine + L-Cysteine <=> L-Cystathionine + Succinate (R03260, EC 2.5.1.48). Catalysed by cystathionine gamma-synthase: SEEB0189_021840.
Step 6: From the product of step 3: L-Homoserine => O-Phospho-L-homoserine. ATP + L-Homoserine <=> ADP + O-Phospho-L-homoserine (R01771, EC 2.7.1.39). Catalysed by homoserine kinase: SEEB0189_019375.
Step 7: O-Phospho-L-homoserine => L-Cystathionine. Reaction R13363. No gene is listed for this step.
Step 8: L-Cystathionine => L-Homocysteine. L-Cystathionine + H2O <=> L-Homocysteine + Ammonia + Pyruvate (R01286, EC 4.4.1.13). Catalysed by cysteine-S-conjugate beta-lyase: SEEB0189_004070; cysteine-S-conjugate beta-lyase: SEEB0189_011730.
Step 9: L-Homocysteine => L-Methionine. 5-Methyltetrahydrofolate + L-Homocysteine <=> Tetrahydrofolate + L-Methionine (R00946, EC 2.1.1.13). Catalysed by 5-methyltetrahydrofolate--homocysteine methyltransferase: metH (SEEB0189_021415). Alternatively: 5-Methyltetrahydropteroyltri-L-glutamate + L-Homocysteine <=> Tetrahydropteroyltri-L-glutamate + L-Methionine (R04405, EC 2.1.1.14). Catalysed by 5-methyltetrahydropteroyltriglutamate--homocysteine methyltransferase: SEEB0189_022520.

Cysteine biosynthesis, serine => cysteine (module M00021, complete in this genome)
Step 1: L-Serine <=> O-Acetyl-L-serine. L-Serine + Acetyl-CoA <=> O-Acetyl-L-serine + CoA (R00586, EC 2.3.1.30). Catalysed by serine O-acetyltransferase: cysE (SEEB0189_001370).
Step 2: O-Acetyl-L-serine + Hydrogen sulfide => L-Cysteine. O-Acetyl-L-serine + Hydrogen sulfide <=> L-Cysteine + Acetate (R00897, EC 2.5.1.47). Catalysed by cysteine synthase: SEEB0189_007415.

Cysteine biosynthesis, methionine => cysteine (module M00609, partly present)
Step 1: L-Methionine => S-Adenosyl-L-methionine. Orthophosphate + Diphosphate + S-Adenosyl-L-methionine <=> ATP + L-Methionine + H2O (R00177, EC 2.5.1.6). Catalysed by S-adenosylmethionine synthetase: SEEB0189_004435.
Step 2: S-Adenosyl-L-methionine => S-Adenosyl-L-homocysteine. Reaction R10404. No gene is listed for this step.
Step 3: S-Adenosyl-L-homocysteine => S-Ribosyl-L-homocysteine. S-Adenosyl-L-homocysteine + H2O <=> S-Ribosyl-L-homocysteine + Adenine (R00194, EC 3.2.2.9). Catalysed by adenosylhomocysteine nucleosidase: SEEB0189_018270.
Step 4: S-Ribosyl-L-homocysteine => L-Homocysteine. S-Ribosyl-L-homocysteine <=> (S)-4,5-Dihydroxypentane-2,3-dione + L-Homocysteine (R01291, EC 4.4.1.21). Catalysed by S-ribosylhomocysteine lyase: SEEB0189_006085.
Step 5: L-Homocysteine => L-Cystathionine. Reaction R10305. No gene is listed for this step.
Step 6: L-Cystathionine <=> L-Cysteine. Reaction R01001. No gene is listed for this step.

Further reactions
- S-Adenosyl-L-methionine => S-Adenosylmethioninamine. S-Adenosyl-L-methionine + H+ <=> S-Adenosylmethioninamine + CO2 (R00178, EC 4.1.1.50). Catalysed by S-adenosylmethionine decarboxylase: SEEB0189_018515.
- S-Adenosylmethioninamine => 5'-Methylthioadenosine. S-Adenosylmethioninamine + Putrescine <=> 5'-Methylthioadenosine + Spermidine (R01920, EC 2.5.1.16). Catalysed by spermidine synthase: SEEB0189_018510.
- 5'-Methylthioadenosine => 5-Methylthio-D-ribose. 5'-Methylthioadenosine + H2O <=> Adenine + 5-Methylthio-D-ribose (R01401, EC 3.2.2.9). Catalysed by adenosylhomocysteine nucleosidase: SEEB0189_018270.
- 5'-Methylthioadenosine => S-Methyl-5-thio-D-ribose 1-phosphate. 5'-Methylthioadenosine + Orthophosphate <=> Adenine + S-Methyl-5-thio-D-ribose 1-phosphate (R01402, EC 2.4.2.28). Catalysed by purine-nucleoside/S-methyl-5'-thioadenosine phosphorylase / adenosine deaminase: SEEB0189_006515.
- 4-Methylthio-2-oxobutanoic acid => L-Methionine. 4-Methylthio-2-oxobutanoic acid + L-Glutamate <=> L-Methionine + 2-Oxoglutarate (R07396, EC 2.6.1.57). Catalysed by aromatic-amino-acid transaminase: SEEB0189_021205.
- S-Adenosyl-L-methionine => S-Adenosyl-L-homocysteine. S-Adenosyl-L-methionine + DNA cytosine <=> S-Adenosyl-L-homocysteine + 5-Methylcytosine in DNA (R04858, EC 2.1.1.37). Catalysed by DNA (cytosine-5)-methyltransferase 1: SEEB0189_009525.
- L-Homoserine => O-Acetyl-L-homoserine. Acetyl-CoA + L-Homoserine <=> CoA + O-Acetyl-L-homoserine (R01776, EC 2.3.1.31). Catalysed by homoserine O-succinyltransferase/O-acetyltransferase: SEEB0189_021450.
- O-Acetyl-L-homoserine => L-Homocysteine. O-Acetyl-L-homoserine + Thiosulfate + Thioredoxin + H+ <=> L-Homocysteine + Sulfite + Thioredoxin disulfide + Acetate (R02026). Catalysed by cystathionine gamma-synthase: SEEB0189_021840.
- O-Acetyl-L-homoserine => L-Cystathionine. O-Acetyl-L-homoserine + L-Cysteine <=> L-Cystathionine + Acetate (R03217, EC 2.5.1.48). Catalysed by cystathionine gamma-synthase: SEEB0189_021840.
- O-Succinyl-L-homoserine => 2-Oxobutanoate. O-Succinyl-L-homoserine + H2O <=> 2-Oxobutanoate + Succinate + Ammonia (R00999, EC 2.5.1.48). Catalysed by cystathionine gamma-synthase: SEEB0189_021840.
- 2-Oxobutanoate <=> (S)-2-Aminobutanoate. (S)-2-Aminobutanoate + 2-Oxoglutarate <=> 2-Oxobutanoate + L-Glutamate (R10991, EC 2.6.1.42). Catalysed by branched-chain amino acid aminotransferase: SEEB0189_022820.
- (S)-2-Aminobutanoate => gamma-L-Glutamyl-L-2-aminobutyrate. ATP + L-Glutamate + (S)-2-Aminobutanoate <=> ADP + Orthophosphate + gamma-L-Glutamyl-L-2-aminobutyrate (R10993, EC 6.3.2.2). Catalysed by glutamate---cysteine ligase: SEEB0189_006080.
- O-Succinyl-L-homoserine => L-Homocysteine. O-Succinyl-L-homoserine + Hydrogen sulfide <=> L-Homocysteine + Succinate (R01288, EC 2.5.1.48). Catalysed by cystathionine gamma-synthase: SEEB0189_021840.
- L-Cysteine <=> Pyruvate. L-Cysteine + H2O <=> Hydrogen sulfide + Pyruvate + Ammonia (R00782, EC 4.4.1.13, 4.4.1.28). Catalysed by cysteine-S-conjugate beta-lyase: SEEB0189_004070; cysteine-S-conjugate beta-lyase: SEEB0189_011730; L-cysteine desulfidase: SEEB0189_017000.
- 3-Sulfino-L-alanine => 3-Sulfinylpyruvate. 3-Sulfino-L-alanine + 2-Oxoglutarate <=> 3-Sulfinylpyruvate + L-Glutamate (R02619, EC 2.6.1.1). Catalysed by aspartate aminotransferase: SEEB0189_014580.
- Mercaptopyruvate => Pyruvate. Mercaptopyruvate + Thioredoxin <=> Hydrogen sulfide + Pyruvate + Thioredoxin disulfide (R03105, EC 2.8.1.2). Catalysed by thiosulfate/3-mercaptopyruvate sulfurtransferase: SEEB0189_006885.
- L-Cysteine <=> Mercaptopyruvate. L-Cysteine + 2-Oxoglutarate <=> Mercaptopyruvate + Glutamate (R00896, EC 2.6.1.1). Catalysed by aspartate aminotransferase: SEEB0189_014580.
- L-Cysteate <=> 3-Sulfopyruvate. L-Cysteate + 2-Oxoglutarate <=> 3-Sulfopyruvate + L-Glutamate (R02433, EC 2.6.1.1). Catalysed by aspartate aminotransferase: SEEB0189_014580.
- L-Cysteine <=> D-Cysteine (R00903, EC 5.1.1.10). Catalysed by amino-acid racemase: SEEB0189_005045.
- D-Cysteine => Pyruvate. D-Cysteine + H2O <=> Hydrogen sulfide + Ammonia + Pyruvate (R01874, EC 4.4.1.15). Catalysed by D-cysteine desulfhydrase: SEEB0189_009710.
- L-Cystine => Thiocysteine. L-Cystine + H2O <=> Pyruvate + Ammonia + Thiocysteine (R02408, EC 4.4.1.13). Catalysed by cysteine-S-conjugate beta-lyase: SEEB0189_004070; cysteine-S-conjugate beta-lyase: SEEB0189_011730.
- L-Serine => Dehydroalanine. L-Serine <=> Dehydroalanine + H2O (R00590, EC 4.3.1.17). Catalysed by L-serine dehydratase: SEEB0189_003665, SEEB0189_005270, SEEB0189_008530, SEEB0189_010360.
- O-Phospho-L-serine <=> 3-Phosphonooxypyruvate. O-Phospho-L-serine + 2-Oxoglutarate <=> 3-Phosphonooxypyruvate + L-Glutamate (R04173, EC 2.6.1.52). Catalysed by phosphoserine aminotransferase: SEEB0189_014685.
- 3-Phosphonooxypyruvate <=> 3-Phospho-D-glycerate. 3-Phospho-D-glycerate + NAD+ <=> 3-Phosphonooxypyruvate + NADH + H+ (R01513, EC 1.1.1.95). Catalysed by D-3-phosphoglycerate dehydrogenase / 2-oxoglutarate reductase: SEEB0189_004575.
- O-Phospho-L-serine => L-Cysteine. O-Phospho-L-serine + Hydrogen sulfide <=> L-Cysteine + Orthophosphate (R07274, EC 2.5.1.47). Catalysed by cysteine synthase: SEEB0189_007415.
- O-Acetyl-L-serine => S-Sulfo-L-cysteine. O-Acetyl-L-serine + Thiosulfate <=> S-Sulfo-L-cysteine + Acetate (R03132, EC 2.5.1.144). Catalysed by S-sulfo-L-cysteine synthase (O-acetyl-L-serine-dependent): cysM (SEEB0189_007360).
- L-Methionine S-oxide => L-Methionine. L-Methionine + Thioredoxin disulfide + H2O <=> L-Methionine S-oxide + Thioredoxin (R02025, EC 1.8.4.14). Catalysed by L-methionine (R)-S-oxide reductase: SEEB0189_010260.
- (2R)-3-Sulfolactate <=> 3-Sulfopyruvate. (2R)-3-Sulfolactate + NAD+ <=> 3-Sulfopyruvate + NADH + H+ (R07136, EC 1.1.1.37). Catalysed by malate dehydrogenase: SEEB0189_003065.

Modules complete in this genome
- Cysteine biosynthesis, serine => cysteine (M00021)
- Methionine biosynthesis, aspartate => homoserine => methionine (M00017)
